One subsystem of Paenibacillus_SEED_model (davidarturolr/BCOM4102), a genome-scale metabolic model of an organism or community that the file does not name: 7 reactions and 6 genes.
The model file names no subsystems; reactions are grouped by the subsystem or pathway that their identifiers have in BiGG, VMH, KEGG or MetaCyc, so a group may be only a fragment of its pathway.

reaction | equation | compartment | EC | gene rule | PMID
(S)-2-Methyl-3-oxopropanoyl-CoA:pyruvate carboxyltransferase | Pyruvate + D-methylmalonyl-CoA <-> Oxaloacetate + Propionyl-CoA | cytosol_0 | 2.1.3.1 | fig|6666666.757261.peg.4079 | -
Malonyl CoA pyruvate carboxytransferase | Pyruvate + Malonyl-CoA <-> Acetyl-CoA + Oxaloacetate | cytosol_0 | 2.1.3.1 | fig|6666666.757261.peg.4079 | -
propanoyl CoA formate C propanoyltransferase | CoA + 2-Oxobutyrate <-> Formate + Propionyl-CoA | cytosol_0 | 2.3.1.-, 2.3.1.54 | fig|6666666.757261.peg.2338 | -
3 oxopropanoate NADP plus oxidoreductase CoA malonylating | NADP + CoA + 3-Oxopropanoate <-> NADPH + H+ + Malonyl-CoA | cytosol_0 | 1.2.1.-, 1.2.1.18, 1.2.1.75 | fig|6666666.757261.peg.3803 | -
glycerone phosphate phosphate lyase methylglyoxal forming | Glycerone-phosphate -> Phosphate + 2-Oxopropanal | cytosol_0 | 4.2.3.3 | fig|6666666.757261.peg.3107 | -
ATP propanoate phosphotransferase | ATP + Propionate <-> ADP + Propionyl phosphate | cytosol_0 | 2.7.2.1, 2.7.2.15 | fig|6666666.757261.peg.3123 | -
2-Hydroxybutyrate:NAD+ oxidoreductase | NAD + 2-Hydroxybutyrate <-> NADH + H+ + 2-Oxobutyrate | cytosol_0 | 1.1.1.27 | fig|6666666.757261.peg.1573 | -

Subsystem: Propanoate metabolism